One subsystem of EMBL GEMs Parabacteroides distasonis ATCC 8503, a genome-scale metabolic model of Parabacteroides distasonis ATCC 8503: 3 reactions and 4 genes.
The model file names no subsystems; reactions are grouped by the subsystem or pathway that their identifiers have in BiGG, VMH, KEGG or MetaCyc, so a group may be only a fragment of its pathway.

reaction | equation | compartment | EC | gene rule | PMID
Methylglyoxal synthase | Dihydroxyacetone phosphate → Methylglyoxal + Phosphate | cytosol | 4.2.3.3 | FQN59_RS02815 [WP_005854477_1] (can also be spontaneous) | -
Aldose reductase (methylglyoxal) | H+ + Methylglyoxal + NADPH → Acetol + NADP+ | cytosol | 1.1.1.- | WP_005865158.1 or WP_011966350.1 | -
Lactoylglutathione lyase | Reduced glutathione + Methylglyoxal → (R)-S-Lactoylglutathione | cytosol | 4.4.1.5 | WP_005859283.1 | -

Genes: WP_005865158.1, WP_011966350.1, WP_005859283.1, FQN59_RS02815

Subsystem: Methylglyoxal Metabolism